Phenylalanine metabolism in Cutibacterium acnes C1
Subsystem of 1234380.3 (emmamglass/PATHGENN), a genome-scale metabolic model of Cutibacterium acnes C1. It holds 12 reactions and 19 genes.
The model file names no subsystems; reactions are grouped by the subsystem or pathway that their identifiers have in BiGG, VMH, KEGG or MetaCyc, so a group may be only a fragment of its pathway.
The model names genes by KEGG entries, such as pacc:PAC1_08105. These are probably homologs, not this organism's own genes.

reaction | equation | compartment | EC | gene rule | PMID
Phenylpropanoate:NAD+ delta2-oxidoreductase | (E)-Cinnamate + NADH + H+ <=> Phenylpropanoate + NAD | cytosol | 1.3.1.31 | pacc:PAC1_08105 | -
3-phenylpropanoate,NADH:oxygen oxidoreductase (2,3-hydroxylating) | NADH + O2 + H+ + Phenylpropanoate => cis-3-(3-carboxyethyl)-3,5-cyclohexadiene-1,2-diol + NAD | cytosol | 1.14.12.19 | pak:HMPREF0675_4614 or pav:TIA2EST22_00700 | -
2-phenylacetamide amidohydrolase | 2-Phenylacetamide + H2O + H+ <=> NH3 + PACT | cytosol | 3.5.1.4 | vei:Veis_0353 or lagg:B0E33_10030 or bsed:DN745_04490 or pak:HMPREF0675_5120 | -
Phenylacetate-Coa Ligase | PACT + ATP + CoA => Phenylacetyl-CoA + PPi + AMP + 2 H+ | cytosol | 6.2.1.30 | dalk:DSCA_28400 or dba:Dbac_1405 or dwd:DSCW_47150 | -
Phenylacetyl-Coa:Oxygen Oxidoreductase (1,2-Epoxidizing) | NADPH + O2 + H+ + Phenylacetyl-CoA => H2O + NADP + 2-(1,2-Epoxy-1,2-dihydrophenyl)acetyl-CoA | cytosol | 1.14.13.149 | far:ABE41_003835 | -
trans-Cinnamate,NADH:oxygen oxidoreductase (2,3-hydroxylating) | NADH + O2 + H+ + (E)-Cinnamate => cis-3-(3-Carboxyethenyl)-3,5-cyclohexadiene-1,2-diol + NAD | cytosol | 1.14.12.19 | pak:HMPREF0675_4614 or pav:TIA2EST22_00700 | -
Phenylalanine Transaminase | Phenylpyruvate + L-Glutamate <=> L-Phenylalanine + 2-Oxoglutarate | cytosol | 2.6.1.1, 2.6.1.5, 2.6.1.57 | pav:TIA2EST22_00160 or pmut:DPM13_18890 or pak:HMPREF0675_4214 | -
2,3-Dehydroadipyl-Coa Hydratase | (3S)-3-Hydroxyadipyl-CoA <=> 5-Carboxy-2-pentenoyl-CoA + H2O | cytosol | 4.2.1.17 | pak:HMPREF0675_4955 or dex:HWD60_13890 | -
3-oxo-5,6-dehydrosuberyl-CoA thiolase | (5Z)-7-carboxy-3-oxohept-5-enoyl-CoA + CoA <=> Acetyl-CoA + 5-Carboxy-2-pentenoyl-CoA | cytosol | 2.3.1.16 | nfa:NFA_41970 | -
2-(1,2-Epoxy-1,2-Dihydrophenyl)Acetyl-Coa Isomerase | 2-Oxepin-2(3H)-ylideneacetyl-CoA => 2-(1,2-Epoxy-1,2-dihydrophenyl)acetyl-CoA | cytosol | 5.3.3.18 | nfa:NFA_41970 | -
Caffeoyl-CoA O-methyltransferase | Caffeoyl-CoA + S-Adenosyl-L-methionine <=> Feruloyl-CoA + S-Adenosyl-homocysteine + H+ | cytosol | 2.1.1.104 | hyg:AUC43_09705 | -
Aminephen-Rxn.P | Phenethylamine + H2O + O2 => alpha-Tolualdehyde + NH3 + H2O2 | cytosol | 1.4.3.21, 1.4.3.4, 1.4.3.6 | pak:HMPREF0675_3297 | -